AGORA2 Staphylococcus lugdunensis N920143: O-glycan degradation
Organism: Staphylococcus lugdunensis N920143
4 reactions and 1 gene.

- CMP-N-acetyl-beta-neuraminate(2-) + ganglioside GM1 <-> CMP + GD1b + H+ in the cytosol. GD1b synthase, encoded by SLUG_RS07015.
- N-Acetyl-D-galactosaminyl-1,4-beta-N-acetylneuraminyl-2,3-alpha-D- galactosyl-1,4-beta-D-glucosylceramide + CMP-N-acetyl-beta-neuraminate(2-) <-> CMP + GD2 + H+ in the cytosol. GD2 synthase, encoded by SLUG_RS07015.
- CMP-N-acetyl-beta-neuraminate(2-) + GT1a <-> CMP + GQ1 + H+ in the cytosol. GQ1 synthase, encoded by SLUG_RS07015.
- CMP-N-acetyl-beta-neuraminate(2-) + N-acetylneuraminosyl-D-galactosyl-N-acetyl-D-galactosaminyl-(N-acetylneuraminosyl)-D-galactosyl-D-glucosylceramide dianion <-> CMP + GT1b + H+ in the cytosol. GT1b synthase, encoded by SLUG_RS07015.